One subsystem of Pelethenecus_faecipullorum_corn_gapFilled_adapted (ParkinsonLab/Chicken_microbiome), a genome-scale metabolic model of an organism or community that the file does not name: 3 reactions and 4 genes.

1. Phosphoenolpyruvate:UDP-N-acetyl-D-glucosamine 1-carboxyvinyl-transferase, EC 2.5.1.7
   Phosphoenolpyruvate + UDP-N-acetylglucosamine -> Phosphate + UDP-N-acetylglucosamine enolpyruvate  (cytosol)
   Genes: k141_111_16301_15069

2. UDP-N-acetylmuramoyl-L-alanyl-D-glutamate:(L)-meso-2,6-diaminoheptanedioate gamma-ligase (ADP-forming), EC 6.3.2.13
   ATP + meso-2,6-Diaminopimelate + UDP-N-acetylmuramoyl-L-alanyl-D-glutamate -> ADP + Phosphate + H+ + UDP-N-acetylmuramoyl-L-alanyl-D-gamma-glutamyl-meso-2-6-diaminopimelate  (cytosol)
   Genes: k141_63_23973_22690 or k141_95_28578_27214

3. UDP-N-acetylmuramate:L-alanine ligase (ADP-forming), EC 6.3.2.8
   ATP + L-Alanine + UDP-MurNAc -> ADP + Phosphate + H+ + UDP-N-acetylmuramoyl-L-alanine  (cytosol)
   Genes: k141_85_45649_46872

Subsystem: PEPTIDOGLYCANSYN-PWY2